Purine and Pyrimidine Biosynthesis in Pseudomonas putida KT2440
Subsystem of m9-EX_glc_e:7.44Context_Model (extrevaro/e-merlin), a genome-scale metabolic model of Pseudomonas putida KT2440. It holds 23 reactions and 20 genes.
The model file names no subsystems; reactions are grouped by the subsystem or pathway that their identifiers have in BiGG, VMH, KEGG or MetaCyc, so a group may be only a fragment of its pathway.

1. Aspartate carbamoyltransferase, EC 2.1.3.2
   L-Aspartate + Carbamoyl phosphate => N-Carbamoyl-L-aspartate + H+ + Phosphate  (cytosol)
   Genes: PP_4998 and PP_4999

2. Dihydroorotase, EC 3.5.2.3
   (S)-Dihydroorotate + H2O <=> N-Carbamoyl-L-aspartate + H+  (cytosol)
   Genes: PP_1086

3. CTP synthase (glutamine), EC 6.3.4.2
   ATP C10H12N5O13P3 + L-Glutamine + H2O + UTP C9H11N2O15P3 => ADP C10H12N5O10P2 + CTP C9H12N3O14P3 + L-Glutamate + 2 H+ + Phosphate  (cytosol)
   Genes: PP_1610

4. Dihydoorotic acid dehydrogenase (quinone8)
   (S)-Dihydroorotate + Ubiquinone-8 => Orotate C5H3N2O4 + Ubiquinol-8  (cytosol)
   Genes: PP_2095

5. Orotate phosphoribosyltransferase, EC 2.4.2.10
   Orotidine 5'-phosphate + Diphosphate <=> Orotate C5H3N2O4 + 5-Phospho-alpha-D-ribose 1-diphosphate  (cytosol)
   Genes: PP_5291

6. Glutamine phosphoribosyldiphosphate amidotransferase, EC 2.4.2.14
   L-Glutamine + H2O + 5-Phospho-alpha-D-ribose 1-diphosphate => L-Glutamate + Diphosphate + 5-Phospho-beta-D-ribosylamine  (cytosol)
   Genes: PP_2000

7. Phosphoribosylglycinamide formyltransferase, EC 2.1.2.2
   10-Formyltetrahydrofolate + N1-(5-Phospho-D-ribosyl)glycinamide <=> N2-Formyl-N1-(5-phospho-D-ribosyl)glycinamide + H+ + 5,6,7,8-Tetrahydrofolate  (cytosol)
   Genes: PP_1664

8. Phosphoribosylformylglycinamidine synthase, EC 6.3.5.3
   ATP C10H12N5O13P3 + N2-Formyl-N1-(5-phospho-D-ribosyl)glycinamide + L-Glutamine + H2O => ADP C10H12N5O10P2 + 2-(Formamido)-N1-(5-phospho-D-ribosyl)acetamidine + L-Glutamate + H+ + Phosphate  (cytosol)
   Genes: PP_1037

9. Phosphoribosylaminoimidazole synthase, EC 6.3.3.1
   ATP C10H12N5O13P3 + 2-(Formamido)-N1-(5-phospho-D-ribosyl)acetamidine => ADP C10H12N5O10P2 + 5-amino-1-(5-phospho-D-ribosyl)imidazole + 2 H+ + Phosphate  (cytosol)
   Genes: PP_1665

10. Phosphoribosylaminoimidazole carboxylase, EC 6.3.4.18
   5-amino-1-(5-phospho-D-ribosyl)imidazole + ATP C10H12N5O13P3 + Bicarbonate => 5-phosphoribosyl-5-carboxyaminoimidazole + ADP C10H12N5O10P2 + H+ + Phosphate  (cytosol)
   Genes: PP_5335

11. Phosphoribosylaminoimidazole carboxylase (mutase rxn), EC 5.4.99.18
   5-amino-1-(5-phospho-D-ribosyl)imidazole-4-carboxylate <=> 5-phosphoribosyl-5-carboxyaminoimidazole  (cytosol)
   Genes: PP_5336

12. Phosphoribosylaminoimidazolecarboxamide formyltransferase, EC 2.1.2.3
   10-Formyltetrahydrofolate + 5-Amino-1-(5-Phospho-D-ribosyl)imidazole-4-carboxamide <=> 5-Formamido-1-(5-phospho-D-ribosyl)imidazole-4-carboxamide + 5,6,7,8-Tetrahydrofolate  (cytosol)
   Genes: PP_4822

13. IMP cyclohydrolase, EC 2.1.2.3, 3.5.4.10
   H2O + IMP C10H11N4O8P <=> 5-Formamido-1-(5-phospho-D-ribosyl)imidazole-4-carboxamide  (cytosol)
   Genes: PP_4822

14. GAR transformylase-T, EC 2.1.2, 2.1.2.-
   ATP C10H12N5O13P3 + Formate + N1-(5-Phospho-D-ribosyl)glycinamide => ADP C10H12N5O10P2 + N2-Formyl-N1-(5-phospho-D-ribosyl)glycinamide + H+ + Phosphate  (cytosol)
   Genes: PP_1457

15. IMP dehydrogenase, EC 1.1.1.205
   H2O + IMP C10H11N4O8P + NAD+ => H+ + NADH + Xanthosine 5'-phosphate  (cytosol)
   Genes: PP_1031

16. GMP synthase, EC 6.3.5.2
   ATP C10H12N5O13P3 + L-Glutamine + H2O + Xanthosine 5'-phosphate => AMP C10H12N5O7P + L-Glutamate + GMP C10H12N5O8P + 2 H+ + Diphosphate  (cytosol)
   Genes: PP_1032

17. Orotidine-5'-phosphate decarboxylase, EC 4.1.1.23
   H+ + Orotidine 5'-phosphate => CO2 + UMP C9H11N2O9P  (cytosol)
   Genes: PP_1815

18. Phosphoribosylaminoimidazolesuccinocarboxamide synthase, EC 6.3.2.6
   5-amino-1-(5-phospho-D-ribosyl)imidazole-4-carboxylate + L-Aspartate + ATP C10H12N5O13P3 => (S)-2-[5-Amino-1-(5-phospho-D-ribosyl)imidazole-4-carboxamido]succinate + ADP C10H12N5O10P2 + H+ + Phosphate  (cytosol)
   Genes: PP_1240

19. Adenylosuccinate lyase, EC 4.3.2.2
   (S)-2-[5-Amino-1-(5-phospho-D-ribosyl)imidazole-4-carboxamido]succinate <=> 5-Amino-1-(5-Phospho-D-ribosyl)imidazole-4-carboxamide + Fumarate  (cytosol)
   Genes: PP_4016

20. Fumarate dependent DHORD, EC 1.3.98.1
   (S)-Dihydroorotate + Fumarate => Orotate C5H3N2O4 + Succinate  (cytosol)
   Genes: PP_2095

21. Adenylsuccinate lyase, EC 4.3.2.2
   N6-(1,2-Dicarboxyethyl)-AMP <=> AMP C10H12N5O7P + Fumarate  (cytosol)
   Genes: PP_4016

22. Phosphoribosylaminoimidazolesuccinocarboxamide synthase, EC 6.3.2.6
   5-amino-1-(5-phospho-D-ribosyl)imidazole-4-carboxylate + L-Aspartate + ATP C10H12N5O13P3 => (S)-2-[5-Amino-1-(5-phospho-D-ribosyl)imidazole-4-carboxamido]succinate + ADP C10H12N5O10P2 + H+ + Phosphate  (cytosol)
   Genes: PP_1240

23. Adenylosuccinate synthase, EC 6.3.4.4
   L-Aspartate + GTP C10H12N5O14P3 + IMP C10H11N4O8P => N6-(1,2-Dicarboxyethyl)-AMP + GDP C10H12N5O11P2 + 2 H+ + Phosphate  (cytosol)
   Genes: PP_4889